# De Novo Triacylglycerol Biosynthesis TG(22:0/22:2(13Z,16Z)/16:1(9Z)) (SMP0019877, PW020752)

Organism: Homo sapiens
Category: Metabolite Pathway / Metabolic

## Summary
A triglyceride (TG, triacylglycerol, TAG, or triacylglyceride) is an ester derived from glycerol and three fatty acids. Triglycerides are the main constituents of body fat in humans and other animals, as well as vegetable fat. They are also present in the blood to enable the bidirectional transference of adipose fat and blood glucose from the liver, and are a major component of human skin oils. (Wikipedia) De novo biosynthesis of triglycerides is also known as the phosphatidic acid pathway, and it is mainly associated with the liver and adipose tissue. All membrane-localized enzymes are coloured dark green in the image. First, dihydroxyacetone phosphate (or glycerone phosphate) from glycolysis is used by the cytosolic enzyme glycerol-3-phosphate dehydrogenase [NAD(+)] to synthesize sn-glycerol 3-phosphate. Second, the mitochondrial outer membrane enzyme glycerol-3-phosphate acyltransferase esterifies an acyl-group to the sn-1 position of sn-glycerol 3-phosphate to form 1-acyl-sn-glycerol 3-phosphate (lysophosphatidic acid or LPA). The next three steps are localized to the endoplasmic reticulum membrane. The enzyme 1-acyl-sn-glycerol-3-phosphate acyltransferase converts LPA into phosphatidic acid (1,2-diacyl-sn-glycerol 3-phosphate) by esterifying an acyl-group to the sn-2 position of the glycerol backbone. Next, magnesium-dependent phosphatidate phosphatase catalyzes the conversion of phosphatidic acid into diacylglycerol. Last, the enzyme diacylglycerol O-acyltransferase synthesizes triacylglycerol from diacylglycerol and a fatty acyl-CoA.

## Proteins
Glycerol-3-phosphate acyltransferase 1, mitochondrial (GPAM, Q9HCL2); Glycerol-3-phosphate dehydrogenase [NAD(+)], cytoplasmic (GPD1, P21695); 1-acyl-sn-glycerol-3-phosphate acyltransferase alpha (AGPAT1, Q99943); Diacylglycerol O-acyltransferase 1 (DGAT1, O75907); Phosphatidate phosphatase LPIN1 (LPIN1, Q14693)

## Metabolites
Coenzyme A; DG(22:0/22:2(13Z,16Z)/0:0); Dihydroxyacetone phosphate; Docosadienoyl-CoA; Docosanoyl-CoA; Glycerol 3-phosphate; Hydrogen Ion; LPA(22:0/0:0); NAD; NADH; PA(22:0/22:2(13Z,16Z)); Palmitoleyl-CoA; Phosphate; TG(22:0/22:2(13Z,16Z)/16:1(9Z)); Water

## Reactions
1. NADH + Dihydroxyacetone phosphate + Hydrogen Ion => NAD + Glycerol 3-phosphate; catalyst: Glycerol-3-phosphate dehydrogenase [NAD(+)], cytoplasmic (GPD1)
2. Docosanoyl-CoA + Glycerol 3-phosphate => Coenzyme A + LPA(22:0/0:0); catalyst: Glycerol-3-phosphate acyltransferase 1, mitochondrial (GPAM)
3. Docosadienoyl-CoA + LPA(22:0/0:0) => Coenzyme A + PA(22:0/22:2(13Z,16Z)); catalyst: 1-acyl-sn-glycerol-3-phosphate acyltransferase alpha (AGPAT1)
4. PA(22:0/22:2(13Z,16Z)) + Water => DG(22:0/22:2(13Z,16Z)/0:0) + Phosphate; catalyst: Phosphatidate phosphatase LPIN1 (LPIN1)
5. DG(22:0/22:2(13Z,16Z)/0:0) + Palmitoleyl-CoA => Coenzyme A + TG(22:0/22:2(13Z,16Z)/16:1(9Z)); catalyst: Diacylglycerol O-acyltransferase 1 (DGAT1)

## Linked pathways
Glycolysis via Dihydroxyacetone phosphate

## References
PMID 18238778, PMID 21873652, PMID 16214399, PMID 8944226, PMID 24549054, PMID 7772607, PMID 14702039, PMID 17974005